Glyoxylate and dicarboxylate metabolism in Acinetobacter baumannii strain 480119.5
Subsystem of iCN718 strain model 480119.5, a genome-scale metabolic model of Acinetobacter baumannii strain 480119.5. It holds 9 reactions and 10 genes.

- Isocitrate ⇌ Glyoxylate + Succinate in the cytosol. Isocitrate lyase (EC 4.1.3.1), encoded by ABAYE2783.
- Acetyl-CoA + Glyoxylate + H2O → Coenzyme A + H+ + L-Malate in the cytosol. Malate synthase (EC 2.3.3.9), encoded by ABAYE2053.
- Formate + Nicotinamide adenine dinucleotide → CO2 + Nicotinamide adenine dinucleotide - reduced in the cytosol. Formate dehydrogenase (EC 1.2.1.2), encoded by ABAYE0850.
- Glycolaldehyde + H2O + Nicotinamide adenine dinucleotide → Glycolate C2H3O3 + 2 H+ + Nicotinamide adenine dinucleotide - reduced in the cytosol. Glycolaldehyde dehydrogenase (EC 1.2.1.21), no gene assigned.
- 2-Phosphoglycolate + H2O → Glycolate C2H3O3 + Phosphate in the cytosol. Phosphoglycolate phosphatase (EC 3.1.3.18), encoded by ABAYE0081 or ABAYE2988 or ABAYE3373 or ABAYE3498 or ABAYE3835.
- 2-Hydroxy-3-oxopropanoate + H+ + Nicotinamide adenine dinucleotide - reduced ⇌ (R)-Glycerate + Nicotinamide adenine dinucleotide in the cytosol. Tartronate semialdehyde reductase (EC 1.1.1, 1.1.1.60), encoded by ABAYE1786.
- 2-Hydroxy-3-oxopropanoate + H+ + Nicotinamide adenine dinucleotide phosphate - reduced ⇌ (R)-Glycerate + Nicotinamide adenine dinucleotide phosphate in the cytosol. Tartronate semialdehyde reductase (NADP), encoded by ABAYE1786.
- Nicotinamide adenine dinucleotide + L-tartrate ⇌ H+ + Nicotinamide adenine dinucleotide - reduced + Oxaloglycolate C4H2O6 in the cytosol. Tartrate dehydrogenase (EC 1.1.1.93), encoded by ABAYE2964.
- Nicotinamide adenine dinucleotide + Meso Tartaric acid C4H4O6 ⇌ H+ + Nicotinamide adenine dinucleotide - reduced + Oxaloglycolate C4H2O6 in the cytosol. Tartrate dehydrogenase (EC 1.1.1.93), encoded by ABAYE2964.